Pathway: Nitrogen cycle - Streptomyces sp. PBH53
KEGG pathway stpb01310
Organism: Streptomyces sp. PBH53 (Prokaryotes > Bacteria > Actinomycetota > Streptomyces)
The steps and any description are KEGG's general ones. This genome's genes are matched to them by orthology.
Class: Pathway map

This map is essentially the same as map00910 Nitrogen metabolism, but an emphasis here is how chemical compounds are transformed as a biogeochemical cycle and how different microorganisms are involved in specific transformation processes represented by KEGG module M numbers. They include: nitrogen fixation of converting atmospheric nitrogen to ammonia by diazotrophs, such as Rhizobium and Klebsiella, nitrification or oxidation of ammonia to nitrite and nitrate by denitrifying bacteria, such as Nitrosospira, denitrification or reduction of nitrate ultimately to molecular nitrogen by denitrifying bacteria, such as Pseudomonas, dissimilatory nitrate reduction from nitrate to ammonia by many bacteria including Enterobacteria, and annamox or anaerobic ammonium oxidation for conversion of nitrite and ammonium ion directly to molecular nitrogen by certain Planctomycetota. In the nitrogen cycle, eukaryotes are involved only in the energy-consuming assimilatory nitrate reduction. More details of organism groups responsible for each transformation step can be viewed from Taxonomy mapping.

Assimilatory nitrate reduction, nitrate => ammonia (module M00531, partly present)
1) Nitrate => Nitrite. Nitrite + Acceptor + H2O <=> Nitrate + Reduced acceptor (R00798, EC 1.7.99.-). Catalysed by assimilatory nitrate reductase electron transfer subunit: QR97_07740; assimilatory nitrate reductase catalytic subunit: QR97_07695.
2) Nitrite => Ammonia. Ammonia + 3 NAD+ + 2 H2O <=> Nitrite + 3 NADH + 3 H+ (R00787, EC 1.7.1.15). Catalysed by nitrite reductase (NADH) large subunit: QR97_07745; nitrite reductase (NADH) small subunit: QR97_07750.
